Pentose and glucuronate interconversions in Yersinia pestis CO92
Subsystem of Yersinia pestis CO92 (ModelSEED/ProjectNotebooks), a genome-scale metabolic model of Yersinia pestis CO92. It holds 15 reactions and 17 genes.
The model file names no subsystems; reactions are grouped by the subsystem or pathway that their identifiers have in BiGG, VMH, KEGG or MetaCyc, so a group may be only a fragment of its pathway.

reaction | equation | compartment | EC | gene rule | PMID
rxn01857: D-Altronate:NAD+ 3-oxidoreductase | D-Altronate + NAD ⇌ NADH + D-Tagaturonate + H+ | cytosol | 1.1.1.58 | peg_738 | -
rxn01457: D-Galacturonate ketol-isomerase | D-Galacturonate ⇌ D-Tagaturonate | cytosol | 5.3.1.12 | peg_737 | -
rxn03885: D-mannonate hydro-lyase | D-Mannonate → H2O + 2-keto-3-deoxygluconate | cytosol | 4.2.1.8 | peg_1395 | -
rxn03883: D-arabinitol:NAD 4-oxidoreductase | D-Lyxitol + NAD ⇌ NADH + H+ + D-Lyxulose | cytosol | 1.1.1.11 | peg_2378 | -
rxn01044: D-Xylose ketol-isomerase | Xylose ⇌ D-Lyxulose | cytosol | 5.3.1.5 | peg_3987 | -
rxn01199: ATP:D-xylulose 5-phosphotransferase | ATP + D-Lyxulose ⇌ D-Xylulose5-phosphate + ADP | cytosol | 2.7.1.17 | peg_1403 or peg_3988 | -
rxn04082: L-ribulose-5-phosphate 4-epimerase | L-ribulose-5-phosphate ⇌ D-Xylulose5-phosphate | cytosol | 5.1.3.4 | peg_2288 or peg_3308 | -
rxn01080: D-Glucuronate ketol-isomerase | Glucuronate ⇌ D-Fructuronate | cytosol | 5.3.1.12 | peg_737 | -
rxn01775: D-Mannonate:NAD+ 5-oxidoreductase | D-Mannonate + NAD ⇌ NADH + D-Fructuronate + H+ | cytosol | 1.1.1.57 | peg_1394 | -
rxn01292: L-Arabinose ketol-isomerase | L-Arabinose ⇌ L-Ribulose | cytosol | 5.3.1.4 | peg_2306 | -
rxn01763: ATP:L-ribulose 5-phosphotransferase | ATP + L-Ribulose ⇌ ADP + L-ribulose-5-phosphate | cytosol | 2.7.1.16 | peg_2307 | -
rxn00213: UTP:alpha-D-glucose-1-phosphate uridylyltransferase | Glucose-1-phosphate + UTP ⇌ UDP-glucose + PPi | cytosol | 2.7.7.9 | peg_1642 and peg_1641 | -
rxn01122: D-Altronate hydro-lyase | D-Altronate → H2O + 2-keto-3-deoxygluconate | cytosol | 4.2.1.7 | peg_739 | -
rxn01114: ATP:D-ribulose 5-phosphotransferase | ATP + D-Ribulose ⇌ ADP + D-Ribulose5-phosphate | cytosol | 2.7.1.16, 2.7.1.47 | peg_3608 or peg_2307 | -
rxn01390: ATP:L-rhamnulose 1-phosphotransferase | ATP + L-Lyxulose ⇌ ADP + L-Xylulose 1-phosphate | cytosol | 2.7.1.5 | peg_496 | -